One subsystem of Gut microbiome atlas model msp_0538, a genome-scale metabolic model of Phascolarctobacterium succinatutens (metagenomic species pangenome msp_0538): 18 reactions.
The model file names no subsystems; reactions are grouped by the subsystem or pathway that their identifiers have in BiGG, VMH, KEGG or MetaCyc, so a group may be only a fragment of its pathway.

1. Hexosaminidase, EC 3.2.1.52
   H2O + Chitobiose → 2 N-Acetyl-D-glucosamine  (cytosol)

2. CTP:N-acylneuraminate cytidylyltransferase, EC 2.7.7.43
   CTP + Neu5Ac → PPi + CMP-N-acetylneuraminate  (cytosol)

3. N-Acetylneuraminate pyruvate-lyase, EC 4.1.3.3
   Neu5Ac ⇌ Pyruvate + N-Acetyl-D-mannosamine  (cytosol)

4. D-Glucosamine 1-phosphate 1,6-phosphomutase, EC 5.4.2.10, 5.4.2.2
   D-Glucosamine1-phosphate ⇌ D-Glucosamine phosphate  (cytosol)

5. CDP-4-dehydro-3,6-dideoxy-D-glucose:NAD+ 3-oxydoreductase, EC 1.17.1.1
   NADH + H+ + CDP-4-dehydro-6-deoxy-D-glucose → H2O + NAD + CDP-4-dehydro-3,6-dideoxy-D-glucose  (cytosol)

6. CDP-4-dehydro-3,6-dideoxy-D-glucose:NADP+ 3-oxydoreductase, EC 1.17.1.1
   NADPH + H+ + CDP-4-dehydro-6-deoxy-D-glucose → H2O + NADP + CDP-4-dehydro-3,6-dideoxy-D-glucose  (cytosol)

7. CTP:N-acylneuraminate cytidylyltransferase, EC 2.7.7.43
   CTP + NeuNGc → PPi + CMP-NeuNGc  (cytosol)

8. Acetyl-CoA:D-glucosamine-1-phosphate N-acetyltransferase, EC 2.3.1.157, 2.3.1.4
   Acetyl-CoA + D-Glucosamine1-phosphate → CoA + H+ + N-Acetyl-D-glucosamine1-phosphate  (cytosol)

9. UTP:N-acetyl-alpha-D-glucosamine-1-phosphate uridylyltransferase, EC 2.7.7.23
   UTP + N-Acetyl-D-glucosamine1-phosphate ⇌ PPi + UDP-N-acetylglucosamine  (cytosol)

10. UDP-N-acetyl-D-glucosamine 4-epimerase, EC 5.1.3.7
   UDP-N-acetylglucosamine ⇌ UDP-N-acetyl-D-galactosamine  (cytosol)

11. UDP-N-acetyl-D-glucosamine 2-epimerase, EC 5.1.3.14
   UDP-N-acetylglucosamine ⇌ UDP-N-acetyl-D-mannosamine  (cytosol)

12. rxn01953, EC 3.1.4.-, 5.1.3.14
   H2O + UDP-N-acetyl-D-mannosamine → UDP + N-Acetyl-D-mannosamine  (cytosol)

13. Phosphoenolpyruvate:UDP-N-acetyl-D-glucosamine, EC 2.5.1.7
   UDP-N-acetylglucosamine + Phosphoenolpyruvate ⇌ Phosphate + H+ + UDP-N-acetylglucosamine enolpyruvate  (cytosol)

14. UDP-N-acetylmuramate:NADP+ oxidoreductase, EC 1.1.1.158
   NADH + H+ + UDP-N-acetylglucosamine enolpyruvate → NAD + UDP-MurNAc  (cytosol)

15. UDP-N-acetylmuramate:NADP+ oxidoreductase, EC 1.1.1.158
   NADPH + H+ + UDP-N-acetylglucosamine enolpyruvate → NADP + UDP-MurNAc  (cytosol)

16. rxn07474, EC 2.6.1.-
   2-Oxoglutarate + UDP-L-Ara4N → L-Glutamate + UDP-L-Ara4O  (cytosol)

17. N-acetylmuramate 6-phosphate hydrolase, EC 4.2.1.126
   H2O + MurNAc 6-phosphate → D-Lactate + N-Acetyl-D-glucosamine 6-phosphate  (cytosol)

18. N-Acetyl-D-glucosamine-6-phosphate amidohydrolase, EC 3.5.1.25
   H2O + N-Acetyl-D-glucosamine 6-phosphate → Acetate + D-Glucosamine phosphate  (cytosol)

Subsystem: Amino sugar and nucleotide sugar metabolism